Organism: Bos taurus
Category: Metabolite Pathway / Metabolic
Propagated by homology from SMP0033925

## Description
A triglyceride (TG, triacylglycerol, TAG, or triacylglyceride) is an ester derived from glycerol and three fatty acids. Triglycerides are the main constituents of body fat in humans and other animals, as well as vegetable fat. They are also present in the blood to enable the bidirectional transference of adipose fat and blood glucose from the liver, and are a major component of human skin oils. (Wikipedia) De novo biosynthesis of triglycerides is also known as the phosphatidic acid pathway, and it is mainly associated with the liver and adipose tissue. All membrane-localized enzymes are coloured dark green in the image. First, dihydroxyacetone phosphate (or glycerone phosphate) from glycolysis is used by the cytosolic enzyme glycerol-3-phosphate dehydrogenase [NAD(+)] to synthesize sn-glycerol 3-phosphate. Second, the mitochondrial outer membrane enzyme glycerol-3-phosphate acyltransferase esterifies an acyl-group to the sn-1 position of sn-glycerol 3-phosphate to form 1-acyl-sn-glycerol 3-phosphate (lysophosphatidic acid or LPA). The next three steps are localized to the endoplasmic reticulum membrane. The enzyme 1-acyl-sn-glycerol-3-phosphate acyltransferase converts LPA into phosphatidic acid (1,2-diacyl-sn-glycerol 3-phosphate) by esterifying an acyl-group to the sn-2 position of the glycerol backbone. Next, magnesium-dependent phosphatidate phosphatase catalyzes the conversion of phosphatidic acid into diacylglycerol. Last, the enzyme diacylglycerol O-acyltransferase synthesizes triacylglycerol from diacylglycerol and a fatty acyl-CoA.

## Proteins
Glycerol-3-phosphate dehydrogenase [NAD(+)], cytoplasmic (GPD1, Q5EA88)

## Metabolites
Anteisotridecanoyl-CoA; Coenzyme A; Decanoyl-CoA; DG(20:0/a-13:0/0:0); Dihydroxyacetone phosphate; Eicosanoyl-CoA; Glycerol 3-phosphate; Hydrogen Ion; LysoPA(20:0/0:0); NAD; NADH; PA(20:0/a-13:0); Phosphate; TG(20:0/a-13:0/10:0); Water

## Reactions among these elements
1. Dihydroxyacetone phosphate + NADH => Glycerol 3-phosphate + NAD; catalyst: Glycerol-3-phosphate dehydrogenase [NAD(+)], cytoplasmic (GPD1)
2. Eicosanoyl-CoA + Glycerol 3-phosphate => Coenzyme A + LysoPA(20:0/0:0); catalyst: Glycerol-3-phosphate acyltransferase (GNPAT)
3. LysoPA(20:0/0:0) + Anteisotridecanoyl-CoA => Coenzyme A + PA(20:0/a-13:0); catalyst: 1-Acyl-sn-glycerol-3-phosphate acyltransferase (AGPAT1)
4. PA(20:0/a-13:0) + Water => DG(20:0/a-13:0/0:0) + Phosphate; catalyst: Phosphatidate phosphatase
5. DG(20:0/a-13:0/0:0) + Decanoyl-CoA => TG(20:0/a-13:0/10:0) + Coenzyme A; catalyst: Diacylglycerol O-acyltransferase

## References
PMID 16305752, PMID 16276094, PMID 11860120, PMID 19393038, PMID 11827942, PMID 12077321

Pathway: De Novo Triacylglycerol Biosynthesis TG(20:0/a-13:0/10:0) (SMP0159756, PW161425)